One subsystem of No description (dengxiao01/model_contorl), a genome-scale metabolic model of Pseudomonas putida KT2440: 3 reactions and 5 genes.
The model file names no subsystems; reactions are grouped by the subsystem or pathway that their identifiers have in BiGG, VMH, KEGG or MetaCyc, so a group may be only a fragment of its pathway.

1. mnxr146414, EC 4.2.1.20
   (1S,2R)-1-C-(indol-3-yl)glycerol 3-phosphate + L-serine ⇌ D-glyceraldehyde 3-phosphate + L-tryptophan + H2O  (generic compartment 1)
   Genes: trpA;PP_0082 or trpB;PP_0083
   Rhea 10532, 10533; KEGG R02722; MetaNetX MNXR146414

2. mnxr162393, EC 2.6.1.52
   O-phospho-L-serine + 2-oxoglutarate ⇌ 3-phosphooxypyruvate + L-glutamate  (generic compartment 1)
   Genes: serC;PP_1768
   Rhea 14329, 14330; KEGG R04173; MetaNetX MNXR162393

3. mnxr96237, EC 1.2.1.19, 1.2.1.3, 1.2.1.8
   NADH + 2 H(+) + glycine betaine ⇌ betaine aldehyde + NAD(+) + H2O  (generic compartment 1)
   Genes: betA;PP_5064 or betB;PP_5063
   Rhea 15305, 15306; KEGG R02565; MetaNetX MNXR96237

Subsystem: Glycine, serine and threonine metabolism